Steroid degradation in Pseudomonas putida (strain KT2440)
Subsystem of Path2Models BMID000000141875, a genome-scale metabolic model of Pseudomonas putida (strain KT2440). It holds 6 reactions and 2 genes.
The model assigns no subsystems; reactions are grouped by the KEGG pathway of their KEGG reaction, so a group may be only a fragment of its pathway. Arrows are two-way because the pipeline did not curate directions.

reaction | equation | compartment | EC | gene rule | PMID
4,5:9,10-diseco-3-hydroxy-5,9,17-trioxoandrosta-1(10),2-diene-4-oate hydrolase ( (2Z,4Z)-2-hydroxyhexa-2,4-dienoate-forming) | H2O + 3-Hydroxy-5,9,17-trioxo-4,5:9,10-disecoandrosta-1(10),2-dien-4-oate <=> H(+) + 2-Hydroxy-cis-hex-2,4-dienoate + 9,17-dioxo-1,2,3,4,10,19-hexanorandrostan-5-oate | intracellular | 3.7.1.17 | - | -
3,4-Dihydroxy-9,10-secoandrosta-1,3,5(10)-triene-9,17-dione:oxygen 4,5-oxidoreductase (decyclizing) | H(+) + 3-Hydroxy-5,9,17-trioxo-4,5:9,10-disecoandrosta-1(10),2-dien-4-oate <=> 3,4-dihydroxy-9,10-secoandrosta-1,3,5(10)-triene-9,17-dione + dioxygen | intracellular | 1.13.11.25 | - | -
3-hydroxy-9,10-secoandrosta-1,3,5(10)-triene-9,17-dione,FMNH2:oxygen oxidoreductase | H(+) + H2O + 3,4-dihydroxy-9,10-secoandrosta-1,3,5(10)-triene-9,17-dione + flavin mononucleotide <=> FMNH2 + dioxygen + 3-hydroxy-9,10-secoandrosta-1,3,5(10)-triene-9,17-dione | intracellular | 1.14.14.12 | - | -
R09885 | 3-hydroxy-9,10-secoandrosta-1,3,5(10)-triene-9,17-dione <=> 9alpha-hydroxyandrosta-1,4-diene-3,17-dione | intracellular | - | - | -
androsta-1,4-diene-3,17-dione,NADH:oxygen oxidoreductase (9alpha-hydroxylating) | H2O + 9alpha-hydroxyandrosta-1,4-diene-3,17-dione + NAD(+) <=> H(+) + NADH(2-) + androsta-1,4-diene-3,17-dione + dioxygen | intracellular | 1.14.13.142 | MetaCyc_GIXO_3350_MONOMER | -
androstenedione:acceptor Delta1-oxidoreductase | androstenedione + an oxidized electron acceptor <=> AH2 + androsta-1,4-diene-3,17-dione | intracellular | 1.3.99.4 | MetaCyc_GIXO_2676_MONOMER | -